One subsystem of 1003201.3 (emmamglass/ProbioticsAndWomensHealth), a genome-scale metabolic model of Rickettsia typhi str. TH1527: 3 reactions and 2 genes.
The model file names no subsystems; reactions are grouped by the subsystem or pathway that their identifiers have in BiGG, VMH, KEGG or MetaCyc, so a group may be only a fragment of its pathway.
Gene identifiers with a prefix, such as deo:CAY53_10930, appear to be sequence matches in KEGG and can belong to other species.

- UDPglucuronate <-> UDPgalacturonate in the cytosol. UDP glucuronic epimerase (EC 5.1.3.6), encoded by deo:CAY53_10930.
- D-Glucoside + H2O <-> D-Glucose + ROH in the cytosol. D-Glucoside glucohydrolase (EC 3.2.1.21), encoded by rty:RT0701.
- CELB + H2O <-> 2 beta-D-Glucose in the cytosol. Cellobiose Glucohydrolase (EC 3.2.1.21), encoded by rty:RT0701.

Genes: deo:CAY53_10930, rty:RT0701

Subsystem: Starch and sucrose metabolism